Carbon metabolism in Yarrowia lipolytica (part 1 of 2)
Subsystem of v4.1.2 (JBiaggi/GECKO), a genome-scale metabolic model of Yarrowia lipolytica. It holds 214 reactions and 98 genes.

- 0.00213856 prot_Q6C2Q5 [cytoplasm] + acetate [mitochondrion] + ATP [mitochondrion] + CoA [mitochondrion] -> acetyl-CoA [mitochondrion] + AMP [mitochondrion] + diphosphate [mitochondrion]. acetyl-CoA synthetase (EC 6.2.1.1), encoded by YALI0F05962g. Reaction included due to bidirectional BLAST with S. cerevisiae gene, added by getModelFromHomology
- 2.24761e-06 prot_Q6CFB6 [cytoplasm] + 2 acetyl-CoA [mitochondrion] -> acetoacetyl-CoA [mitochondrion] + CoA [mitochondrion]. acetyl-CoA C-acetyltransferase (EC 2.3.1.9), encoded by YALI0B08536g.
- 2.29761e-06 prot_Q6L8K7 [cytoplasm] + 2 acetyl-CoA [mitochondrion] -> acetoacetyl-CoA [mitochondrion] + CoA [mitochondrion]. acetyl-CoA C-acetyltransferase (EC 2.3.1.9), encoded by YALI0E11099g.
- 0.0847937 prot_Q6C7I2 [cytoplasm] + acetyl-CoA [mitochondrion] + H2O [mitochondrion] + oxaloacetate [mitochondrion] -> citrate [mitochondrion] + CoA [mitochondrion] + H+ [mitochondrion]. citrate synthase (EC 2.3.3.1), encoded by YALI0E00638g. PMID 9140965. Reaction included due to orthology and bidirectional BLAST with S. cerevisiae gene, added by getModelFromHomology
- 4.44775 prot_Q6C9P6 [cytoplasm] + citrate [mitochondrion] -> cis-aconitate [mitochondrion] + H2O [mitochondrion]. citrate to cis-aconitate(3-) (EC 4.2.1.3), encoded by YALI0D09361g. PMID 21623372.
- 4.53328 prot_Q6C9P6 [cytoplasm] + cis-aconitate [mitochondrion] + H2O [mitochondrion] -> isocitrate [mitochondrion]. cis-aconitate(3-) to isocitrate (EC 4.2.1.3), encoded by YALI0D09361g. PMID 21623372.
- 21.4301 prot_Q6C9P6 [cytoplasm] + isocitrate [mitochondrion] -> cis-aconitate [mitochondrion] + H2O [mitochondrion]. cis-aconitate(3-) to isocitrate (reversible) (EC 4.2.1.3), encoded by YALI0D09361g. PMID 21623372.
- 0.0141243 prot_Q6C5V2 [cytoplasm] + cis-aconitate [mitochondrion] + H2O [mitochondrion] -> isocitrate [mitochondrion]. cis-aconitate(3-) to isocitrate (EC 4.2.1.3), encoded by YALI0E14949g. PMID 21623372.
- 0.141243 prot_Q6C5V2 [cytoplasm] + isocitrate [mitochondrion] -> cis-aconitate [mitochondrion] + H2O [mitochondrion]. cis-aconitate(3-) to isocitrate (reversible) (EC 4.2.1.3), encoded by YALI0E14949g. PMID 21623372.
- 4.53328 prot_Q6C9P6 [cytoplasm] + cis-aconitate [mitochondrion] + H2O [mitochondrion] -> citrate [mitochondrion]. citrate to cis-aconitate(3-) (reversible) (EC 4.2.1.3), encoded by YALI0D09361g. PMID 21623372.
- 0.141243 prot_Q6C5V2 [cytoplasm] + citrate [mitochondrion] -> cis-aconitate [mitochondrion] + H2O [mitochondrion]. citrate to cis-aconitate(3-) (EC 4.2.1.3), encoded by YALI0E14949g. PMID 21623372.
- 0.141243 prot_Q6C5V2 [cytoplasm] + cis-aconitate [mitochondrion] + H2O [mitochondrion] -> citrate [mitochondrion]. citrate to cis-aconitate(3-) (reversible) (EC 4.2.1.3), encoded by YALI0E14949g. PMID 21623372.
- 0.370398 prot_Q6CA33 [cytoplasm] + isocitrate [mitochondrion] + NAD [mitochondrion] -> 2-oxoglutarate [mitochondrion] + CO2 [mitochondrion] + NADH [mitochondrion]. isocitrate dehydrogenase (NAD+) (EC 1.1.1.41), encoded by YALI0D06303g. PMID 1644826.
- 2.49863 prot_Q6CA32 [cytoplasm] + 2-oxoglutarate [mitochondrion] + L-alanine [mitochondrion] -> L-glutamate [mitochondrion] + pyruvate [mitochondrion]. L-alanine transaminase (EC 2.6.1.2), encoded by YALI0D06325g. Reaction included due to orthology and bidirectional BLAST with S. cerevisiae gene, added by getModelFromHomology
- 0.0197297 prot_Q6CFZ7 [cytoplasm] + L-glutamate [mitochondrion] + oxaloacetate [mitochondrion] -> 2-oxoglutarate [mitochondrion] + L-aspartate [mitochondrion]. aspartate transaminase (EC 2.6.1.1), encoded by YALI0B02178g. PMID 1482685. Reaction included due to orthology with S. cerevisiae gene
- 0.0410524 prot_Q6CFZ7 [cytoplasm] + 2-oxoglutarate [mitochondrion] + erythro-4-hydroxy-L-glutamic acid [mitochondrion] -> 4-hydroxy-2-oxoglutarate [mitochondrion] + L-glutamate [mitochondrion]. L-erythro-4-hydroxyglutamate:2-oxoglutarate aminotransferase (EC 2.6.1.1), encoded by YALI0B02178g. Reaction included due to orthology with S. cerevisiae gene
- 0.0195763 prot_Q6BZZ9 [cytoplasm] + L-glutamate [mitochondrion] + oxaloacetate [mitochondrion] -> 2-oxoglutarate [mitochondrion] + L-aspartate [mitochondrion]. aspartate transaminase (EC 2.6.1.1), encoded by YALI0F29337g. PMID 1482685. Reaction included due to orthology with S. cerevisiae gene
- 0.0407333 prot_Q6BZZ9 [cytoplasm] + 2-oxoglutarate [mitochondrion] + erythro-4-hydroxy-L-glutamic acid [mitochondrion] -> 4-hydroxy-2-oxoglutarate [mitochondrion] + L-glutamate [mitochondrion]. L-erythro-4-hydroxyglutamate:2-oxoglutarate aminotransferase (EC 2.6.1.1), encoded by YALI0F29337g. Reaction included due to orthology with S. cerevisiae gene
- 1.76119 prot_Q6CA32 [cytoplasm] + L-glutamate [mitochondrion] + pyruvate [mitochondrion] -> 2-oxoglutarate [mitochondrion] + L-alanine [mitochondrion]. L-alanine transaminase (reversible) (EC 2.6.1.2), encoded by YALI0D06325g. Reaction included due to orthology and bidirectional BLAST with S. cerevisiae gene, added by getModelFromHomology
- 0.0486757 prot_Q6C3M8 [cytoplasm] + 0.0208967 prot_Q6C5L8 [cytoplasm] + 0.0227204 prot_Q6C8C6 [cytoplasm] + 2-oxoglutarate [mitochondrion] + H+ [mitochondrion] + lipoamide [mitochondrion] -> CO2 [mitochondrion] + S(8)-succinyldihydrolipoamide [mitochondrion]. oxoglutarate dehydrogenase (lipoamide) (EC 1.2.4.2, 1.8.1.4, 2.3.1.61), encoded by YALI0E16929g and YALI0D20768g and YALI0E33517g. PMID 10224250. Reaction included due to bidirectional BLAST with S. cerevisiae gene, added by getModelFromHomology
- 0.0351397 prot_Q6C3M8 [cytoplasm] + 0.0150856 prot_Q6C5L8 [cytoplasm] + 0.0164022 prot_Q6C8C6 [cytoplasm] + CoA [mitochondrion] + S(8)-succinyldihydrolipoamide [mitochondrion] -> dihydrolipoamide [mitochondrion] + succinyl-CoA [mitochondrion]. oxoglutarate dehydrogenase (dihydrolipoamide S-succinyltransferase) (EC 1.2.4.2, 1.8.1.4, 2.3.1.61), encoded by YALI0E16929g and YALI0D20768g and YALI0E33517g. PMID 2178788. Reaction included due to bidirectional BLAST with S. cerevisiae gene, added by getModelFromHomology
- 0.0135923 prot_Q6C340 [cytoplasm] + 0.00588184 prot_Q6C7J7 [cytoplasm] + 0.0164022 prot_Q6C8C6 [cytoplasm] + 0.0335583 prot_Q6CHE0 [cytoplasm] + dihydrolipoamide [mitochondrion] + NAD [mitochondrion] -> H+ [mitochondrion] + lipoamide [mitochondrion] + NADH [mitochondrion]. glycine-cleavage complex (lipoamide) (EC 1.2.4.2, 1.4.4.2, 1.8.1.4, 2.1.2.10, 2.3.1.61), encoded by YALI0E00242g and YALI0F02849g and YALI0D20768g and YALI0A09856g. Reaction included due to orthology and bidirectional BLAST with S. cerevisiae gene, added by getModelFromHomology, manual curated grRules
- 0.0188281 prot_Q6C340 [cytoplasm] + 0.00814758 prot_Q6C7J7 [cytoplasm] + 0.0227204 prot_Q6C8C6 [cytoplasm] + 0.0464852 prot_Q6CHE0 [cytoplasm] + H+ [mitochondrion] + L-glycine [mitochondrion] + lipoamide [mitochondrion] -> CO2 [mitochondrion] + S(8)-aminomethyldihydrolipoamide [mitochondrion]. glycine-cleavage complex (lipoamide) (EC 1.4.4.2, 1.8.1.4, 2.1.2.10), encoded by YALI0E00242g and YALI0F02849g and YALI0D20768g and YALI0A09856g. Reaction included due to orthology and bidirectional BLAST with S. cerevisiae gene, added by getModelFromHomology, manual curated grRules
- 0.0135923 prot_Q6C340 [cytoplasm] + 0.00588184 prot_Q6C7J7 [cytoplasm] + 0.0164022 prot_Q6C8C6 [cytoplasm] + 0.0335583 prot_Q6CHE0 [cytoplasm] + S(8)-aminomethyldihydrolipoamide [mitochondrion] + THF [mitochondrion] -> 5,10-methylenetetrahydrofolate [mitochondrion] + ammonium [mitochondrion] + dihydrolipoamide [mitochondrion]. glycine-cleavage system (lipoamide) (EC 1.4.4.2, 1.8.1.4, 2.1.2.10), encoded by YALI0E00242g and YALI0F02849g and YALI0D20768g and YALI0A09856g. Reaction included due to orthology and bidirectional BLAST with S. cerevisiae gene, added by getModelFromHomology, manual curated grRules
- 0.0230039 prot_Q6C859 [cytoplasm] + 5,10-methylenetetrahydrofolate [mitochondrion] + H2O [mitochondrion] + L-glycine [mitochondrion] -> L-serine [mitochondrion] + THF [mitochondrion]. glycine hydroxymethyltransferase (reversible) (EC 2.1.2.1), encoded by YALI0D22484g. PMID 22672422, 8852837.
- 0.0230039 prot_Q6C859 [cytoplasm] + L-serine [mitochondrion] + THF [mitochondrion] -> 5,10-methylenetetrahydrofolate [mitochondrion] + H2O [mitochondrion] + L-glycine [mitochondrion]. glycine hydroxymethyltransferase (EC 2.1.2.1), encoded by YALI0D22484g. PMID 22672422, 8852837.
- 0.0224379 prot_Q6C5P5 [cytoplasm] + 5,10-methylenetetrahydrofolate [mitochondrion] + H2O [mitochondrion] + L-glycine [mitochondrion] -> L-serine [mitochondrion] + THF [mitochondrion]. glycine hydroxymethyltransferase (reversible) (EC 2.1.2.1), encoded by YALI0E16346g. PMID 22672422, 8852837.
- 0.0224379 prot_Q6C5P5 [cytoplasm] + L-serine [mitochondrion] + THF [mitochondrion] -> 5,10-methylenetetrahydrofolate [mitochondrion] + H2O [mitochondrion] + L-glycine [mitochondrion]. glycine hydroxymethyltransferase (EC 2.1.2.1), encoded by YALI0E16346g. PMID 22672422, 8852837.
- 0.0135923 prot_Q6C340 [cytoplasm] + 0.00588184 prot_Q6C7J7 [cytoplasm] + 0.0164022 prot_Q6C8C6 [cytoplasm] + 0.0335583 prot_Q6CHE0 [cytoplasm] + L-glycine [mitochondrion] + NAD [mitochondrion] + THF [mitochondrion] -> 5,10-methylenetetrahydrofolate [mitochondrion] + ammonium [mitochondrion] + CO2 [mitochondrion] + NADH [mitochondrion]. glycine cleavage system (EC 1.4.4.2, 1.8.1.4, 2.1.2.10), encoded by YALI0E00242g and YALI0F02849g and YALI0D20768g and YALI0A09856g. Reaction included due to orthology and bidirectional BLAST with S. cerevisiae gene, added by getModelFromHomology, manual curated grRules
- 0.0135923 prot_Q6C340 [cytoplasm] + 0.00588184 prot_Q6C7J7 [cytoplasm] + 0.0164022 prot_Q6C8C6 [cytoplasm] + 0.0335583 prot_Q6CHE0 [cytoplasm] + H+ [mitochondrion] + L-glycine [mitochondrion] + lipoylprotein [mitochondrion] -> CO2 [mitochondrion] + S(8)-aminomethyldihydrolipoylprotein [mitochondrion]. glycine-cleavage complex (lipoylprotein) (EC 1.4.4.2, 1.8.1.4, 2.1.2.10), encoded by YALI0E00242g and YALI0F02849g and YALI0D20768g and YALI0A09856g. Reaction included due to orthology and bidirectional BLAST with S. cerevisiae gene, added by getModelFromHomology, manual curated grRules
- 0.0135923 prot_Q6C340 [cytoplasm] + 0.00588184 prot_Q6C7J7 [cytoplasm] + 0.0164022 prot_Q6C8C6 [cytoplasm] + 0.0335583 prot_Q6CHE0 [cytoplasm] + S(8)-aminomethyldihydrolipoylprotein [mitochondrion] + THF [mitochondrion] -> 5,10-methylenetetrahydrofolate [mitochondrion] + ammonium [mitochondrion] + dihydrolipoylprotein [mitochondrion]. glycine-cleavage complex (lipoylprotein) (EC 1.4.4.2, 1.8.1.4, 2.1.2.10), encoded by YALI0E00242g and YALI0F02849g and YALI0D20768g and YALI0A09856g. Reaction included due to orthology and bidirectional BLAST with S. cerevisiae gene, added by getModelFromHomology, manual curated grRules
- 0.0135923 prot_Q6C340 [cytoplasm] + 0.00588184 prot_Q6C7J7 [cytoplasm] + 0.0164022 prot_Q6C8C6 [cytoplasm] + 0.0335583 prot_Q6CHE0 [cytoplasm] + dihydrolipoylprotein [mitochondrion] + NAD [mitochondrion] -> H+ [mitochondrion] + lipoylprotein [mitochondrion] + NADH [mitochondrion]. glycine-cleavage complex (lipoylprotein) (EC 1.4.4.2, 1.8.1.4, 2.1.2.10), encoded by YALI0E00242g and YALI0F02849g and YALI0D20768g and YALI0A09856g. Reaction included due to orthology and bidirectional BLAST with S. cerevisiae gene, added by getModelFromHomology, manual curated grRules
- 0.0474848 prot_Q6C4S9 [cytoplasm] + 0.0649876 prot_Q6CA97 [cytoplasm] + ADP [mitochondrion] + phosphate [mitochondrion] + succinyl-CoA [mitochondrion] -> ATP [mitochondrion] + CoA [mitochondrion] + succinate [mitochondrion]. succinate-CoA ligase (ADP-forming) (EC 6.2.1.5), encoded by YALI0D04741g and YALI0E24013g. PMID 9874242. Reaction included due to orthology and bidirectional BLAST with S. cerevisiae gene, added by getModelFromHomology
- 0.0198718 prot_Q6C450 [cytoplasm] + 0.0327564 prot_Q6C823 [cytoplasm] + 0.0745075 prot_Q6C9G6 [cytoplasm] + 0.0191207 prot_Q6CGZ0 [cytoplasm] + succinate [mitochondrion] + ubiquinone-6 [mitochondrion] -> fumarate [mitochondrion] + ubiquinol-6 [mitochondrion]. succinate dehydrogenase (ubiquinone-6) (EC 1.3.5.1), encoded by YALI0A14784g and YALI0D11374g and YALI0E29667g and YALI0D23397g. PMID 9929002. Reaction included due to orthology and bidirectional BLAST with S. cerevisiae gene, added by getModelFromHomology, manual curated grRules
- 0.0127838 prot_Q6CCT2 [cytoplasm] + fumarate [mitochondrion] + H2O [mitochondrion] -> (S)-malate [mitochondrion]. fumarase (EC 4.2.1.2), encoded by YALI0C06776g. PMID 9627400. Reaction included due to orthology and bidirectional BLAST with S. cerevisiae gene, added by getModelFromHomology
- 0.0319595 prot_Q6CCT2 [cytoplasm] + (S)-malate [mitochondrion] -> fumarate [mitochondrion] + H2O [mitochondrion]. fumarase (reversible) (EC 4.2.1.2), encoded by YALI0C06776g. PMID 9627400. Reaction included due to orthology and bidirectional BLAST with S. cerevisiae gene, added by getModelFromHomology
- 0.0649079 prot_Q6C450 [cytoplasm] + 0.106993 prot_Q6C823 [cytoplasm] + 0.243366 prot_Q6C9G6 [cytoplasm] + 0.0624546 prot_Q6CGZ0 [cytoplasm] + fumarate [mitochondrion] + ubiquinol-6 [mitochondrion] -> succinate [mitochondrion] + ubiquinone-6 [mitochondrion]. succinate dehydrogenase (ubiquinone-6) (reversible) (EC 1.3.5.1), encoded by YALI0A14784g and YALI0D11374g and YALI0E29667g and YALI0D23397g. PMID 9929002. Reaction included due to orthology and bidirectional BLAST with S. cerevisiae gene, added by getModelFromHomology, manual curated grRules
- 0.00873381 prot_Q6C8V3 [cytoplasm] + (S)-malate [mitochondrion] + NAD [mitochondrion] -> H+ [mitochondrion] + NADH [mitochondrion] + oxaloacetate [mitochondrion]. malate dehydrogenase (EC 1.1.1.37), encoded by YALI0D16753g. PMID 9175438.
- 0.0847937 prot_Q6C7I2 [cytoplasm] + H2O [mitochondrion] + oxaloacetate [mitochondrion] + propionyl-CoA [mitochondrion] -> 2-methylcitrate [mitochondrion] + CoA [mitochondrion] + H+ [mitochondrion]. 2-methylcitrate synthase (EC 2.3.3.1), encoded by YALI0E00638g. PMID 16332871.
- 0.062261 prot_Q6C793 [cytoplasm] + H2O [mitochondrion] + oxaloacetate [mitochondrion] + propionyl-CoA [mitochondrion] -> 2-methylcitrate [mitochondrion] + CoA [mitochondrion] + H+ [mitochondrion]. 2-methylcitrate synthase (EC 2.3.3.1), encoded by YALI0E02684g. PMID 16332871.
- 0.480388 prot_Q6C793 [cytoplasm] + acetyl-CoA [mitochondrion] + H2O [mitochondrion] + oxaloacetate [mitochondrion] -> citrate [mitochondrion] + CoA [mitochondrion] + H+ [mitochondrion]. citrate synthase (EC 2.3.3.1), encoded by YALI0E02684g. PMID 9140965. Reaction included due to orthology and bidirectional BLAST with S. cerevisiae gene, added by getModelFromHomology
- 8.19513e-05 prot_Q6C8V3 [cytoplasm] + H+ [mitochondrion] + NADH [mitochondrion] + oxaloacetate [mitochondrion] -> (S)-malate [mitochondrion] + NAD [mitochondrion]. malate dehydrogenase (reversible) (EC 1.1.1.37), encoded by YALI0D16753g. PMID 9175438.
- 0.00843607 prot_Q6C5X9 [cytoplasm] + (S)-malate [mitochondrion] + NAD [mitochondrion] -> H+ [mitochondrion] + NADH [mitochondrion] + oxaloacetate [mitochondrion]. malate dehydrogenase (EC 1.1.1.37), encoded by YALI0E14190g. PMID 9175438.
- 7.91575e-05 prot_Q6C5X9 [cytoplasm] + H+ [mitochondrion] + NADH [mitochondrion] + oxaloacetate [mitochondrion] -> (S)-malate [mitochondrion] + NAD [mitochondrion]. malate dehydrogenase (reversible) (EC 1.1.1.37), encoded by YALI0E14190g. PMID 9175438.
- 0.143144 prot_Q6C5F0 [cytoplasm] + (S)-malate [mitochondrion] + NAD [mitochondrion] -> CO2 [mitochondrion] + NADH [mitochondrion] + pyruvate [mitochondrion]. malic enzyme (NAD) (EC 1.1.1.38), encoded by YALI0E18634g. PMID 9603875, 15491864, 22851014. Reaction included due to orthology and bidirectional BLAST with S. cerevisiae gene, added by getModelFromHomology
- 0.0248965 prot_Q6C0Y7 [cytoplasm] + 0.0205721 prot_Q6C4G4 [cytoplasm] + 0.0261443 prot_Q6C812 [cytoplasm] + 0.0303406 prot_Q6C8C6 [cytoplasm] + 0.0250149 prot_Q6CF67 [cytoplasm] + CoA [mitochondrion] + NAD [mitochondrion] + pyruvate [mitochondrion] -> acetyl-CoA [mitochondrion] + CO2 [mitochondrion] + NADH [mitochondrion]. pyruvate dehydrogenase (EC 1.2.4.1, 1.8.1.4, 2.3.1.12), encoded by YALI0E27005g and YALI0F20702g and YALI0D20768g and YALI0B09845g and YALI0D23683g. PMID 8433986. Reaction included due to orthology and bidirectional BLAST with S. cerevisiae gene, added by getModelFromHomology, manual curated grRules
- 0.143144 prot_Q6C5F0 [cytoplasm] + (S)-malate [mitochondrion] + NADP(+) [mitochondrion] -> CO2 [mitochondrion] + NADPH [mitochondrion] + pyruvate [mitochondrion]. malic enzyme (NADP) (EC 1.1.1.38), encoded by YALI0E18634g. PMID 9603875, 15491864, 22851014. Reaction included due to orthology and bidirectional BLAST with S. cerevisiae gene, added by getModelFromHomology
- 0.36937 prot_Q6C6Z1 [cytoplasm] + 0.370398 prot_Q6CA33 [cytoplasm] + isocitrate [mitochondrion] + NAD [mitochondrion] -> 2-oxoglutarate [mitochondrion] + CO2 [mitochondrion] + NADH [mitochondrion]. isocitrate dehydrogenase (NAD+) (EC 1.1.1.41), encoded by YALI0E05137g and YALI0D06303g. PMID 1644826.
- 0.285898 prot_Q6C6Z1 [cytoplasm] + isocitrate [mitochondrion] + NAD [mitochondrion] -> 2-oxoglutarate [mitochondrion] + CO2 [mitochondrion] + NADH [mitochondrion]. isocitrate dehydrogenase (NAD+) (EC 1.1.1.41), encoded by YALI0E05137g. PMID 1644826.
- 0.0505065 prot_Q6C2Y4 [cytoplasm] + isocitrate [mitochondrion] + NADP(+) [mitochondrion] -> 2-oxoglutarate [mitochondrion] + CO2 [mitochondrion] + NADPH [mitochondrion]. isocitrate dehydrogenase (EC 1.1.1.42), encoded by YALI0F04095g. PMID 1989987, 8099357. Reaction included due to bidirectional BLAST with S. cerevisiae gene, added by getModelFromHomology
- 0.00213856 prot_Q6C2Q5 [cytoplasm] + acetate [nucleus] + ATP [nucleus] + CoA [nucleus] -> acetyl-CoA [nucleus] + AMP [nucleus] + diphosphate [nucleus]. acetyl-CoA synthetase nuclear (EC 6.2.1.1), encoded by YALI0F05962g. PMID 16857587. Reaction included due to bidirectional BLAST with S. cerevisiae gene, added by getModelFromHomology
- 0.00624241 prot_Q6CGX5 + 2-methylbutanal + H+ + NADH -> 2-methylbutanol + NAD in the cytoplasm. aldehyde dehydrogenase (2-methylbutanol, NAD) (EC 1.1.1.-, 1.1.1.1, 1.1.1.284), encoded by YALI0A15147g. PMID 12702265. Reaction included due to orthology with S. cerevisiae gene, added by getModelFromHomology
- 0.00625338 prot_Q6CGT5 + 2-methylbutanal + H+ + NADH -> 2-methylbutanol + NAD in the cytoplasm. aldehyde dehydrogenase (2-methylbutanol, NAD) (EC 1.1.1.-, 1.1.1.1, 1.1.1.284), encoded by YALI0A16379g. PMID 12702265. Reaction included due to orthology with S. cerevisiae gene, added by getModelFromHomology
- 0.00626569 prot_Q6C7T0 + 2-methylbutanal + H+ + NADH -> 2-methylbutanol + NAD in the cytoplasm. aldehyde dehydrogenase (2-methylbutanol, NAD) (EC 1.1.1.-, 1.1.1.1, 1.1.1.284), encoded by YALI0D25630g. PMID 12702265. Reaction included due to orthology with S. cerevisiae gene, added by getModelFromHomology
- 0.00633759 prot_Q6C6P0 + 2-methylbutanal + H+ + NADH -> 2-methylbutanol + NAD in the cytoplasm. aldehyde dehydrogenase (2-methylbutanol, NAD) (EC 1.1.1.-, 1.1.1.1, 1.1.1.284), encoded by YALI0E07766g. PMID 12702265. Reaction included due to orthology with S. cerevisiae gene, added by getModelFromHomology
- 0.00629725 prot_F2Z678 + 2-methylbutanal + H+ + NADH -> 2-methylbutanol + NAD in the cytoplasm. aldehyde dehydrogenase (2-methylbutanol, NAD) (EC 1.1.1.-, 1.1.1.1, 1.1.1.284), encoded by YALI0E17787g. PMID 12702265. Reaction included due to orthology with S. cerevisiae gene, added by getModelFromHomology
- 0.32533 prot_Q6C297 + 2-methylbutanal + H+ + NADH -> 2-methylbutanol + NAD in the cytoplasm. aldehyde dehydrogenase (2-methylbutanol, NAD) (EC 1.1.1.-, 1.1.1.1, 1.1.1.284), encoded by YALI0F09603g. PMID 12702265. Reaction included due to orthology with S. cerevisiae gene, added by getModelFromHomology
- 0.00624241 prot_Q6CGX5 + H+ + NADH + phenylacetaldehyde -> 2-phenylethanol + NAD in the cytoplasm. aldehyde dehydrogenase (2-phenylethanol, NAD) (EC 1.1.1.-, 1.1.1.1, 1.1.1.284), encoded by YALI0A15147g. PMID 12702265. Reaction included due to orthology with S. cerevisiae gene, added by getModelFromHomology
- 0.00625338 prot_Q6CGT5 + H+ + NADH + phenylacetaldehyde -> 2-phenylethanol + NAD in the cytoplasm. aldehyde dehydrogenase (2-phenylethanol, NAD) (EC 1.1.1.-, 1.1.1.1, 1.1.1.284), encoded by YALI0A16379g. PMID 12702265. Reaction included due to orthology with S. cerevisiae gene, added by getModelFromHomology
- 0.00626569 prot_Q6C7T0 + H+ + NADH + phenylacetaldehyde -> 2-phenylethanol + NAD in the cytoplasm. aldehyde dehydrogenase (2-phenylethanol, NAD) (EC 1.1.1.-, 1.1.1.1, 1.1.1.284), encoded by YALI0D25630g. PMID 12702265. Reaction included due to orthology with S. cerevisiae gene, added by getModelFromHomology
- 0.00633759 prot_Q6C6P0 + H+ + NADH + phenylacetaldehyde -> 2-phenylethanol + NAD in the cytoplasm. aldehyde dehydrogenase (2-phenylethanol, NAD) (EC 1.1.1.-, 1.1.1.1, 1.1.1.284), encoded by YALI0E07766g. PMID 12702265. Reaction included due to orthology with S. cerevisiae gene, added by getModelFromHomology
- 0.00629725 prot_F2Z678 + H+ + NADH + phenylacetaldehyde -> 2-phenylethanol + NAD in the cytoplasm. aldehyde dehydrogenase (2-phenylethanol, NAD) (EC 1.1.1.-, 1.1.1.1, 1.1.1.284), encoded by YALI0E17787g. PMID 12702265. Reaction included due to orthology with S. cerevisiae gene, added by getModelFromHomology
- 0.32533 prot_Q6C297 + H+ + NADH + phenylacetaldehyde -> 2-phenylethanol + NAD in the cytoplasm. aldehyde dehydrogenase (2-phenylethanol, NAD) (EC 1.1.1.-, 1.1.1.1, 1.1.1.284), encoded by YALI0F09603g. PMID 12702265. Reaction included due to orthology with S. cerevisiae gene, added by getModelFromHomology
- 0.00624241 prot_Q6CGX5 + 3-methylbutanal + H+ + NADH -> isoamylol + NAD in the cytoplasm. aldehyde dehydrogenase (isoamyl alcohol, NAD) (EC 1.1.1.-, 1.1.1.1, 1.1.1.284), encoded by YALI0A15147g. PMID 12702265. Reaction included due to orthology with S. cerevisiae gene, added by getModelFromHomology
- 0.00625338 prot_Q6CGT5 + 3-methylbutanal + H+ + NADH -> isoamylol + NAD in the cytoplasm. aldehyde dehydrogenase (isoamyl alcohol, NAD) (EC 1.1.1.-, 1.1.1.1, 1.1.1.284), encoded by YALI0A16379g. PMID 12702265. Reaction included due to orthology with S. cerevisiae gene, added by getModelFromHomology
- 0.00626569 prot_Q6C7T0 + 3-methylbutanal + H+ + NADH -> isoamylol + NAD in the cytoplasm. aldehyde dehydrogenase (isoamyl alcohol, NAD) (EC 1.1.1.-, 1.1.1.1, 1.1.1.284), encoded by YALI0D25630g. PMID 12702265. Reaction included due to orthology with S. cerevisiae gene, added by getModelFromHomology
- 0.00633759 prot_Q6C6P0 + 3-methylbutanal + H+ + NADH -> isoamylol + NAD in the cytoplasm. aldehyde dehydrogenase (isoamyl alcohol, NAD) (EC 1.1.1.-, 1.1.1.1, 1.1.1.284), encoded by YALI0E07766g. PMID 12702265. Reaction included due to orthology with S. cerevisiae gene, added by getModelFromHomology
- 0.00629725 prot_F2Z678 + 3-methylbutanal + H+ + NADH -> isoamylol + NAD in the cytoplasm. aldehyde dehydrogenase (isoamyl alcohol, NAD) (EC 1.1.1.-, 1.1.1.1, 1.1.1.284), encoded by YALI0E17787g. PMID 12702265. Reaction included due to orthology with S. cerevisiae gene, added by getModelFromHomology
- 0.32533 prot_Q6C297 + 3-methylbutanal + H+ + NADH -> isoamylol + NAD in the cytoplasm. aldehyde dehydrogenase (isoamyl alcohol, NAD) (EC 1.1.1.-, 1.1.1.1, 1.1.1.284), encoded by YALI0F09603g. PMID 12702265. Reaction included due to orthology with S. cerevisiae gene, added by getModelFromHomology
- 0.00624241 prot_Q6CGX5 + H+ + isobutyraldehyde + NADH -> isobutanol + NAD in the cytoplasm. aldehyde dehydrogenase (isobutyl alcohol, NAD) (EC 1.1.1.-, 1.1.1.1, 1.1.1.284), encoded by YALI0A15147g. PMID 12702265. Reaction included due to orthology with S. cerevisiae gene, added by getModelFromHomology
- 0.00625338 prot_Q6CGT5 + H+ + isobutyraldehyde + NADH -> isobutanol + NAD in the cytoplasm. aldehyde dehydrogenase (isobutyl alcohol, NAD) (EC 1.1.1.-, 1.1.1.1, 1.1.1.284), encoded by YALI0A16379g. PMID 12702265. Reaction included due to orthology with S. cerevisiae gene, added by getModelFromHomology
- 0.00626569 prot_Q6C7T0 + H+ + isobutyraldehyde + NADH -> isobutanol + NAD in the cytoplasm. aldehyde dehydrogenase (isobutyl alcohol, NAD) (EC 1.1.1.-, 1.1.1.1, 1.1.1.284), encoded by YALI0D25630g. PMID 12702265. Reaction included due to orthology with S. cerevisiae gene, added by getModelFromHomology
- 0.00633759 prot_Q6C6P0 + H+ + isobutyraldehyde + NADH -> isobutanol + NAD in the cytoplasm. aldehyde dehydrogenase (isobutyl alcohol, NAD) (EC 1.1.1.-, 1.1.1.1, 1.1.1.284), encoded by YALI0E07766g. PMID 12702265. Reaction included due to orthology with S. cerevisiae gene, added by getModelFromHomology
- 0.00629725 prot_F2Z678 + H+ + isobutyraldehyde + NADH -> isobutanol + NAD in the cytoplasm. aldehyde dehydrogenase (isobutyl alcohol, NAD) (EC 1.1.1.-, 1.1.1.1, 1.1.1.284), encoded by YALI0E17787g. PMID 12702265. Reaction included due to orthology with S. cerevisiae gene, added by getModelFromHomology
- 0.32533 prot_Q6C297 + H+ + isobutyraldehyde + NADH -> isobutanol + NAD in the cytoplasm. aldehyde dehydrogenase (isobutyl alcohol, NAD) (EC 1.1.1.-, 1.1.1.1, 1.1.1.284), encoded by YALI0F09603g. PMID 12702265. Reaction included due to orthology with S. cerevisiae gene, added by getModelFromHomology
- 0.00624241 prot_Q6CGX5 + H+ + indol-3-ylacetaldehyde + NADH -> NAD + tryptophol in the cytoplasm. aldehyde dehydrogenase (tryptophol, NAD) (EC 1.1.1.-, 1.1.1.1, 1.1.1.284), encoded by YALI0A15147g. PMID 12702265. Reaction included due to orthology with S. cerevisiae gene, added by getModelFromHomology
- 0.00625338 prot_Q6CGT5 + H+ + indol-3-ylacetaldehyde + NADH -> NAD + tryptophol in the cytoplasm. aldehyde dehydrogenase (tryptophol, NAD) (EC 1.1.1.-, 1.1.1.1, 1.1.1.284), encoded by YALI0A16379g. PMID 12702265. Reaction included due to orthology with S. cerevisiae gene, added by getModelFromHomology
- 0.00626569 prot_Q6C7T0 + H+ + indol-3-ylacetaldehyde + NADH -> NAD + tryptophol in the cytoplasm. aldehyde dehydrogenase (tryptophol, NAD) (EC 1.1.1.-, 1.1.1.1, 1.1.1.284), encoded by YALI0D25630g. PMID 12702265. Reaction included due to orthology with S. cerevisiae gene, added by getModelFromHomology
- 0.00633759 prot_Q6C6P0 + H+ + indol-3-ylacetaldehyde + NADH -> NAD + tryptophol in the cytoplasm. aldehyde dehydrogenase (tryptophol, NAD) (EC 1.1.1.-, 1.1.1.1, 1.1.1.284), encoded by YALI0E07766g. PMID 12702265. Reaction included due to orthology with S. cerevisiae gene, added by getModelFromHomology
- 0.00629725 prot_F2Z678 + H+ + indol-3-ylacetaldehyde + NADH -> NAD + tryptophol in the cytoplasm. aldehyde dehydrogenase (tryptophol, NAD) (EC 1.1.1.-, 1.1.1.1, 1.1.1.284), encoded by YALI0E17787g. PMID 12702265. Reaction included due to orthology with S. cerevisiae gene, added by getModelFromHomology
- 0.32533 prot_Q6C297 + H+ + indol-3-ylacetaldehyde + NADH -> NAD + tryptophol in the cytoplasm. aldehyde dehydrogenase (tryptophol, NAD) (EC 1.1.1.-, 1.1.1.1, 1.1.1.284), encoded by YALI0F09603g. PMID 12702265. Reaction included due to orthology with S. cerevisiae gene, added by getModelFromHomology
- 1.97438e-05 prot_Q6C3J7 + 2 hydrogen peroxide -> 2 H2O + oxygen in the cytoplasm. catalase (EC 1.11.1.6), encoded by YALI0E34265g. PMID 3536508.
- 1.95729e-05 prot_Q6C3H7 + 2 hydrogen peroxide -> 2 H2O + oxygen in the cytoplasm. catalase (EC 1.11.1.6), encoded by YALI0E34749g. PMID 3536508.
- 1.82422e-05 prot_Q6BZT7 + 2 hydrogen peroxide -> 2 H2O + oxygen in the cytoplasm. catalase (EC 1.11.1.6), encoded by YALI0F30987g. PMID 3536508.
- 1.97438e-05 prot_Q6C3J7 [cytoplasm] + 2 hydrogen peroxide [peroxisome] -> 2 H2O [peroxisome] + oxygen [peroxisome]. catalase (EC 1.11.1.6), encoded by YALI0E34265g. PMID 9931255.
- 1.95729e-05 prot_Q6C3H7 [cytoplasm] + 2 hydrogen peroxide [peroxisome] -> 2 H2O [peroxisome] + oxygen [peroxisome]. catalase (EC 1.11.1.6), encoded by YALI0E34749g. PMID 9931255.
- 1.82422e-05 prot_Q6BZT7 [cytoplasm] + 2 hydrogen peroxide [peroxisome] -> 2 H2O [peroxisome] + oxygen [peroxisome]. catalase (EC 1.11.1.6), encoded by YALI0F30987g. PMID 9931255.
- 0.0550659 prot_Q6C7U9 + hydrogen sulfide + O-acetyl-L-serine -> acetate + H+ + L-cysteine in the cytoplasm. cysteine synthase (EC 2.5.1.47, 2.5.1.49), encoded by YALI0D25168g. PMID 21623372, 7765825. Reaction included due to orthology and bidirectional BLAST with S. cerevisiae gene, added by getModelFromHomology
- 0.00213856 prot_Q6C2Q5 + acetate + ATP + CoA -> acetyl-CoA + AMP + diphosphate in the cytoplasm. acetyl-CoA synthetase (EC 6.2.1.1), encoded by YALI0F05962g. PMID 8910545. Reaction included due to bidirectional BLAST with S. cerevisiae gene, added by getModelFromHomology
- 2.24761e-06 prot_Q6CFB6 + 2 acetyl-CoA -> acetoacetyl-CoA + CoA in the cytoplasm. acetyl-CoA C-acetyltransferase (EC 2.3.1.9), encoded by YALI0B08536g.
- 2.29761e-06 prot_Q6L8K7 + 2 acetyl-CoA -> acetoacetyl-CoA + CoA in the cytoplasm. acetyl-CoA C-acetyltransferase (EC 2.3.1.9), encoded by YALI0E11099g.
- 0.103489 prot_Q6C8J4 + acetyl-CoA + glyoxylate + H2O -> (S)-malate + CoA + H+ in the cytoplasm. malate synthase (EC 2.3.3.9), encoded by YALI0D19140g.
- 0.0319595 prot_Q6CCT2 + (S)-malate -> fumarate + H2O in the cytoplasm. fumarase, cytoplasmic (reversible) (EC 4.2.1.2), encoded by YALI0C06776g. PMID 11585823, 20231875. Reaction included due to orthology and bidirectional BLAST with S. cerevisiae gene, added by getModelFromHomology
- 0.0127838 prot_Q6CCT2 + fumarate + H2O -> (S)-malate in the cytoplasm. fumarase, cytoplasmic (EC 4.2.1.2), encoded by YALI0C06776g. PMID 11585823, 20231875. Reaction included due to orthology and bidirectional BLAST with S. cerevisiae gene, added by getModelFromHomology
- 0.00843607 prot_Q6C5X9 + (S)-malate + NAD -> H+ + NADH + oxaloacetate in the cytoplasm. malate dehydrogenase, cytoplasmic (EC 1.1.1.37), encoded by YALI0E14190g. PMID 11914276. Reaction included due to bidirectional BLAST with S. cerevisiae gene, added by getModelFromHomology
- 0.0197297 prot_Q6CFZ7 + L-glutamate + oxaloacetate -> 2-oxoglutarate + L-aspartate in the cytoplasm. aspartate transaminase (reversible) (EC 2.6.1.1), encoded by YALI0B02178g. PMID 1859361. Reaction included due to bidirectional BLAST with S. cerevisiae gene, added by getModelFromHomology
- 0.0249413 prot_Q6CFZ7 + 2-oxoglutarate + L-aspartate -> L-glutamate + oxaloacetate in the cytoplasm. aspartate transaminase (EC 2.6.1.1), encoded by YALI0B02178g. PMID 1859361. Reaction included due to bidirectional BLAST with S. cerevisiae gene, added by getModelFromHomology
- 0.0195763 prot_Q6BZZ9 + L-glutamate + oxaloacetate -> 2-oxoglutarate + L-aspartate in the cytoplasm. aspartate transaminase (reversible) (EC 2.6.1.1), encoded by YALI0F29337g. PMID 1859361. Reaction included due to bidirectional BLAST with S. cerevisiae gene, added by getModelFromHomology
- 0.0247474 prot_Q6BZZ9 + 2-oxoglutarate + L-aspartate -> L-glutamate + oxaloacetate in the cytoplasm. aspartate transaminase (EC 2.6.1.1), encoded by YALI0F29337g. PMID 1859361. Reaction included due to bidirectional BLAST with S. cerevisiae gene, added by getModelFromHomology
- 4.65161 prot_Q6C2N1 + 3-phospho-hydroxypyruvate + L-glutamate -> 2-oxoglutarate + 3-phospho-serine in the cytoplasm. phosphoserine transaminase (EC 2.6.1.52), encoded by YALI0F06468g. PMID 8017107. Reaction included due to orthology and bidirectional BLAST with S. cerevisiae gene, added by getModelFromHomology
- 0.0410524 prot_Q6CFZ7 + 2-oxoglutarate + erythro-4-hydroxy-L-glutamic acid -> 4-hydroxy-2-oxoglutarate + L-glutamate in the cytoplasm. L-erythro-4-hydroxyglutamate:2-oxoglutarate aminotransferase (EC 2.6.1.1), encoded by YALI0B02178g. Reaction included due to bidirectional BLAST with S. cerevisiae gene, added by getModelFromHomology
- 0.0407333 prot_Q6BZZ9 + 2-oxoglutarate + erythro-4-hydroxy-L-glutamic acid -> 4-hydroxy-2-oxoglutarate + L-glutamate in the cytoplasm. L-erythro-4-hydroxyglutamate:2-oxoglutarate aminotransferase (EC 2.6.1.1), encoded by YALI0F29337g. Reaction included due to bidirectional BLAST with S. cerevisiae gene, added by getModelFromHomology
- 0.011364 prot_Q6CDX6 + 3-phospho-serine + H2O -> L-serine + phosphate in the cytoplasm. phosphoserine phosphatase (L-serine) (EC 3.1.3.3), encoded by YALI0B20438g. PMID 1326413. Reaction included due to orthology and bidirectional BLAST with S. cerevisiae gene, added by getModelFromHomology